A KEGG organism pathway
Organism: Chlamydia trachomatis IU888 (Prokaryotes > Bacteria > Chlamydiota > Chlamydia)
Derived from the reference map by orthology, which does not show that the pathway is active here.

[Reactions]
L-Aspartate => 4-Phospho-L-aspartate. ATP + L-Aspartate <=> ADP + 4-Phospho-L-aspartate (R00480, EC 2.7.2.4). Catalysed by aspartate kinase: lysC (BN442_3651).
Pyruvate + L-Aspartate 4-semialdehyde => (2S,4S)-4-Hydroxy-2,3,4,5-tetrahydrodipicolinate. L-Aspartate 4-semialdehyde + Pyruvate <=> (2S,4S)-4-Hydroxy-2,3,4,5-tetrahydrodipicolinate + H2O (R10147, EC 4.3.3.7). Catalysed by 4-hydroxy-tetrahydrodipicolinate synthase: dapA (BN442_3641).
(2S,4S)-4-Hydroxy-2,3,4,5-tetrahydrodipicolinate => 2,3,4,5-Tetrahydrodipicolinate. 2,3,4,5-Tetrahydrodipicolinate + NAD+ + H2O <=> (2S,4S)-4-Hydroxy-2,3,4,5-tetrahydrodipicolinate + NADH + H+ (R04198, EC 1.17.1.8). Catalysed by 4-hydroxy-tetrahydrodipicolinate reductase: dapB (BN442_3671).
(2S,4S)-4-Hydroxy-2,3,4,5-tetrahydrodipicolinate => 2,3,4,5-Tetrahydrodipicolinate. 2,3,4,5-Tetrahydrodipicolinate + NADP+ + H2O <=> (2S,4S)-4-Hydroxy-2,3,4,5-tetrahydrodipicolinate + NADPH + H+ (R04199, EC 1.17.1.8). Catalysed by 4-hydroxy-tetrahydrodipicolinate reductase: dapB.

[Other genes on the map]
asd (BN442_3661): aspartate-semialdehyde dehydrogenase [K00133; EC 1.2.1.11]

The pathway described above: Monobactam biosynthesis - Chlamydia trachomatis IU888
KEGG pathway ctra00261
Class: Metabolism > Biosynthesis of other secondary metabolites
